One subsystem of 1309.182 (emmamglass/ProbioticsAndWomensHealth), a genome-scale metabolic model of Streptococcus mutans: 3 reactions and 1 gene.
The model file names no subsystems; reactions are grouped by the subsystem or pathway that their identifiers have in BiGG, VMH, KEGG or MetaCyc, so a group may be only a fragment of its pathway.
Gene identifiers with a prefix, such as bmed:GYM46_11365, appear to be sequence matches in KEGG and can belong to other species.

1. Acyl-Coa Oxidase, EC 1.3.3.6
   Myristoyl-CoA + O2 => H2O2 + (2E)-Tetradecenoyl-CoA  (cytosol)
   Genes: bmed:GYM46_11365

2. Acyl-Coa Oxidase, EC 1.3.3.6
   O2 + Palmitoyl-CoA => H2O2 + (2E)-Hexadecenoyl-CoA  (cytosol)
   Genes: bmed:GYM46_11365

3. Acyl-Coa Oxidase, EC 1.3.3.6
   Hexanoyl-CoA + O2 => H2O2 + (2E)-Hexenoyl-CoA  (cytosol)
   Genes: bmed:GYM46_11365

Subsystem: fatty acid beta-oxidation II (peroxisome)